C4 photosynthetic carbon assimilation cycle, NAD-ME type in Streptococcus constellatus subsp. constellatus
Subsystem of Generated by homology with MetaCyc database (JunGeng/Microbiota-D3), a genome-scale metabolic model of Streptococcus constellatus subsp. constellatus. It holds 3 reactions and 3 genes.

1. alanine aminotransferase;alanine:2-oxoglutarate aminotransferase;alanine transaminase;glutamatemdashpyruvate aminotransferase;L-alanine:2-oxoglutarate aminotransferase (ALANINE-AMINOTRANSFERASE-RXN), EC 2.6.1.2
   2-oxoglutarate + L-alanine <-> L-glutamate + pyruvate  (system)
   Genes: I6J13_RS05000 [WP_003070510.1]
   Rhea 19456; KEGG R00258

2. aspartate aminotransferase;aspartate transaminase (ASPAMINOTRANS-RXN), EC 2.6.1.1
   2-oxoglutarate + L-aspartate <-> L-glutamate + oxaloacetate  (system)
   Genes: I6J13_RS02300 [WP_006269371.1]
   Rhea 21827; KEGG R00355

3. phosphoenolpyruvate carboxylase (PEPCARBOX-RXN), EC 4.1.1.31
   hydrogencarbonate + phosphoenolpyruvate -> oxaloacetate + phosphate  (system)
   Genes: ppc [WP_006269685.1]
   KEGG R00345